P1_B11 (Mvgnu/glyclact): Inorganic Ion Transport and Metabolism
Organism: an organism or community that the file does not name
57 reactions and 20 genes.
The model file names no subsystems; reactions are grouped by the subsystem or pathway that their identifiers have in BiGG, VMH, KEGG or MetaCyc, so a group may be only a fragment of its pathway.

- Arsenate + 2 Reduced glutathione + 2 H+ => Arsenite + Oxidized glutathione + H2O in the cytosol. Arsenate reductase (EC 1.20.4.1), encoded by MHIAMECG_00109 or MHIAMECG_01637.
- Calcium [cytosol] + Sodium [periplasm] <=> Calcium [periplasm] + Sodium [cytosol]. Calcium / sodium antiporter (1:1), no gene assigned.
- 2 Chloride [cytosol] + H+ [periplasm] => 2 Chloride [periplasm] + H+ [cytosol]. Chloride transport out via proton antiport (2:1) (periplasm), no gene assigned.
- Co2+ [cytosol] + H+ [periplasm] => Co2+ [periplasm] + H+ [cytosol]. Cobalt (Co+2) transport out via proton antiport (periplasm), encoded by MHIAMECG_03762.
- 4 Cu+ + 4 H+ + O2 => 4 Copper + 2 H2O in the periplasm. Cuprous Oxidase (Cu+1) (EC 1.16.3), encoded by MHIAMECG_02063.
- Hydrogen cyanide + Thiosulfate => H+ + Sulfite + Thiocyanate in the periplasm. Cyanide sulfurtransferase (periplasmic) (EC 2.8.1.1), encoded by MHIAMECG_03075.
- 2-3-dihydroxybenzoylserine trimer-Fe-III [extracellular space] + H+ [periplasm] => 2-3-dihydroxybenzoylserine trimer-Fe-III [periplasm] + H+ [cytosol]. 23dhbsz3  Fe III import, no gene assigned.
- ATP [cytosol] + 2-3-dihydroxybenzoylserine trimer-Fe-III [periplasm] + H2O [cytosol] => ADP [cytosol] + 2-3-dihydroxybenzoylserine trimer-Fe-III [cytosol] + H+ [cytosol] + Phosphate [cytosol]. 23dhbsz3 Fe III transport via ABC system periplasm, no gene assigned.
- FADH2 + 2 2-3-dihydroxybenzoylserine trimer-Fe-III => 2 2-3-dihydroxybenzoylserine trimer + FAD + 2 Fe2+ + 4 H+ in the cytosol. Fe3dhbzs3 Fe III reduction and offloading, encoded by MHIAMECG_01684.
- 2-3-dihydroxybenzoylserine trimer + H2O => 2-3-dihydroxybenzoylserine dimer + 2,3-dihydroxybenzoylserine + H+ in the cytosol. 23DHBS polymer hydrolase, encoded by MHIAMECG_01684.
- 2-3-dihydroxybenzoylserine dimer + H2O => 2 2,3-dihydroxybenzoylserine + H+ in the cytosol. 23DHBS polymer hydrolase, encoded by MHIAMECG_01684.
- Fe2+ [cytosol] + H+ [periplasm] => Fe2+ [periplasm] + H+ [cytosol]. Iron (Fe+2) transport out via proton antiport (periplasm), encoded by MHIAMECG_03762.
- ATP [cytosol] + Fe2+ [periplasm] + H2O [cytosol] => ADP [cytosol] + Fe2+ [cytosol] + H+ [cytosol] + Phosphate [cytosol]. Iron (II) transport via ABC system (periplasm), encoded by MHIAMECG_00157 or MHIAMECG_02005.
- 4 Fe2+ + 4 H+ + O2 => 4 Iron (Fe3+) + 2 H2O in the cytosol. Ferroxidase (EC 1.16.3.1), encoded by MHIAMECG_03849.
- 4 Fe2+ + 4 H+ + O2 => 4 Iron (Fe3+) + 2 H2O in the periplasm. Ferroxidase (EC 1.16.3.1), encoded by MHIAMECG_02063.
- ATP [cytosol] + Iron (Fe3+) [periplasm] + H2O [cytosol] => ADP [cytosol] + Iron (Fe3+) [cytosol] + H+ [cytosol] + Phosphate [cytosol]. Iron (III) transport via ABC system (periplasm to cytoplasm) (EC 3.6.3.30), encoded by MHIAMECG_03845.
- 2 2-3-dihydroxybenzoylserine trimer-Fe-III + Reduced FMN => 2 2-3-dihydroxybenzoylserine trimer + 2 Fe2+ + FMN C17H19N4O9P + 4 H+ in the cytosol. Fe3dhbzs3 Fe III reduction and offloading, encoded by MHIAMECG_01684.
- 2 2-3-dihydroxybenzoylserine trimer-Fe-III + Reduced riboflavin => 2 2-3-dihydroxybenzoylserine trimer + 2 Fe2+ + 4 H+ + Riboflavin C17H20N4O6 in the cytosol. Fe3dhbzs3 Fe III reduction and offloading, encoded by MHIAMECG_01684.
- Enterochelin + 3 H2O => 3 2,3-dihydroxybenzoylserine + 2 H+ in the cytosol. Enterochelin Esterase (EC 3.1.1), encoded by MHIAMECG_04320.
- Enterochelin + H2O => 2-3-dihydroxybenzoylserine trimer in the cytosol. Enterobactin hydrolase, encoded by MHIAMECG_01684.
- Reduced FMN + Isethionic acid + O2 => FMN C17H19N4O9P + Glycolaldehyde + H2O + H+ + Sulfite in the cytosol. FMNH2-dependent monooxygenase (EC 1.14.14.5), encoded by MHIAMECG_00530 or MHIAMECG_03737.
- Ethanesulfonate + Reduced FMN + O2 => Acetaldehyde + FMN C17H19N4O9P + H2O + H+ + Sulfite in the cytosol. FMNH2-dependent monooxygenase (ethanesulfonate), no gene assigned.
- Butanesulfonate + Reduced FMN + O2 => Butanal + FMN C17H19N4O9P + H2O + H+ + Sulfite in the cytosol. FMNH2-dependent monooxygenase (butanesulfonate) (EC 1.14.14.5), no gene assigned.
- Reduced FMN + O2 + Sulfoacetate => FMN C17H19N4O9P + Glyoxylate + H2O + H+ + Sulfite in the cytosol. FMNH2-dependent monooxygenase (sulfoacetate), no gene assigned.
- ATP [cytosol] + Fe-enterobactin [periplasm] + H2O [cytosol] => ADP [cytosol] + Fe-enterobactin [cytosol] + H+ [cytosol] + Phosphate [cytosol]. Fe-enterobactin transport via ABC system (periplasm) (EC 3.6.3.34), no gene assigned.
- Fe-enterobactin + 3 H2O => 3 2,3-dihydroxybenzoylserine + Iron (Fe3+) + 2 H+ in the cytosol. Enterochelin Esterase (Fe containing), encoded by MHIAMECG_04320.
- H+ [periplasm] + Mercury charged 2 [cytosol] => H+ [cytosol] + Mercury charged 2 [periplasm]. Mercury (Hg+2) transport out via proton antiport (periplasm), encoded by MHIAMECG_03762.
- 2 H+ [periplasm] + Magnesium [cytosol] => 2 H+ [cytosol] + Magnesium [periplasm]. Magnesium (Mg+2) transport in/out via proton antiport (periplasm), no gene assigned.
- H+ [periplasm] + Manganese [cytosol] => H+ [cytosol] + Manganese [periplasm]. Manganese (Mn+2) transport out via proton antiport (periplasm), encoded by MHIAMECG_03762.
- ATP [cytosol] + H2O [cytosol] + Molybdate [periplasm] => ADP [cytosol] + H+ [cytosol] + Molybdate [cytosol] + Phosphate [cytosol]. Molybdate transport via ABC system (periplasm) (EC 3.6.3.29), encoded by MHIAMECG_03845.
- 3 H+ [periplasm] + 2 Sodium [cytosol] => 3 H+ [cytosol] + 2 Sodium [periplasm]. Sodium proton antiporter (H:NA is 1.5) (periplasm), no gene assigned.
- Ammonium [periplasm] <=> Ammonium [cytosol]. Ammonia reversible transport (periplasm), spontaneous (no gene).
- L-Arginine + NADPH + O2 => H2O + NADP+ + N-(omega)-Hydroxyarginine in the cytosol. Nitric Oxide Synthase (intermediate forming), encoded by MHIAMECG_02185.
- NADPH + 2 N-(omega)-Hydroxyarginine + O2 <=> 2 L-Citrulline + 3 H+ + NADP+ + 2 Nitric oxide in the cytosol. N-omega-Hydroxyarginine NADPH oxygen oxidoreductase, encoded by MHIAMECG_02185.
- O2 [periplasm] <=> O2 [cytosol]. O2 transport via diffusion (periplasm), spontaneous (no gene).
- H2O + Salmochelin-S4-Fe-III => Salmochelin-S2-Fe-III in the periplasm. Salmochelin s4 fe3 hydrolase, encoded by MHIAMECG_01225.
- ATP [cytosol] + H2O [cytosol] + Salmochelin-S2-Fe-III [periplasm] => ADP [cytosol] + H+ [cytosol] + Phosphate [cytosol] + Salmochelin-S2-Fe-III [cytosol]. Salmochelin s2 Fe III transport via ABC system periplasm, no gene assigned.
- FADH2 + 2 Salmochelin-S2-Fe-III => FAD + 2 Fe2+ + 4 H+ + 2 Salmochelin-S2 in the cytosol. Salmochelin s2 Fe III reduction and offloading, encoded by MHIAMECG_01684.
- H2O + Salmochelin-S2 => Salmochelin-S1 + Salmochelin-SX in the cytosol. Salmochelin s2 hydrolase, encoded by MHIAMECG_01684.
- H2O + Salmochelin-S1 => 2,3-dihydroxybenzoylserine + Salmochelin-SX + H+ in the cytosol. Salmochelin s1 hydrolase, encoded by MHIAMECG_01684.
- Reduced FMN + 2 Salmochelin-S2-Fe-III => 2 Fe2+ + FMN C17H19N4O9P + 4 H+ + 2 Salmochelin-S2 in the cytosol. Salmochelin s2 Fe III reduction and offloading, encoded by MHIAMECG_01684.
- Reduced riboflavin + 2 Salmochelin-S2-Fe-III => 2 Fe2+ + 4 H+ + Riboflavin C17H20N4O6 + 2 Salmochelin-S2 in the cytosol. Salmochelin s2 Fe III reduction and offloading, encoded by MHIAMECG_01684.
- ATP [cytosol] + H2O [cytosol] + Salmochelin-S4-Fe-III [periplasm] => ADP [cytosol] + H+ [cytosol] + Phosphate [cytosol] + Salmochelin-S4-Fe-III [cytosol]. Salmochelin S4 Fe III transport via ABC system periplasm, no gene assigned.
- FADH2 + 2 Salmochelin-S4-Fe-III => FAD + 2 Fe2+ + 4 H+ + 2 Salmochelin-S4 in the cytosol. Salmochelin S4 Fe III reduction Fe III unloading, encoded by MHIAMECG_01684.
- Reduced FMN + 2 Salmochelin-S4-Fe-III => 2 Fe2+ + FMN C17H19N4O9P + 4 H+ + 2 Salmochelin-S4 in the cytosol. Salmochelin S4 Fe III reduction Fe III unloading, encoded by MHIAMECG_01684.
- Reduced riboflavin + 2 Salmochelin-S4-Fe-III => 2 Fe2+ + 4 H+ + Riboflavin C17H20N4O6 + 2 Salmochelin-S4 in the cytosol. Salmochelin S4 Fe III reduction Fe III unloading, encoded by MHIAMECG_01684.
- H2O + Salmochelin-S4 => Salmochelin-S2 in the periplasm. Salmochelin s4 hydrolase, encoded by MHIAMECG_01225.
- 2 ATP + 2 Citrate + 3 H+ + Ornithine => 2 AMP + 2 Diphosphate + Staphyloferrin A in the cytosol. Staphyloferrin A synthase, no gene assigned.
- ATP [cytosol] + H2O [cytosol] + Sulfate [periplasm] => ADP [cytosol] + H+ [cytosol] + Phosphate [cytosol] + Sulfate [cytosol]. Sulfate transport via ABC system (periplasm) (EC 3.6.3.25), encoded by MHIAMECG_03845.
- ATP [cytosol] + H2O [cytosol] + Thiosulfate [periplasm] => ADP [cytosol] + H+ [cytosol] + Phosphate [cytosol] + Thiosulfate [cytosol]. Thiosulfate transport via ABC system (periplasm) (EC 3.6.3.25), encoded by MHIAMECG_03845.
- Cadmium [cytosol] + H+ [periplasm] => Cadmium [periplasm] + H+ [cytosol]. Cadmium (Cd+2) transport out via proton antiport (periplasm), encoded by MHIAMECG_03762.
- Cadmium [periplasm] => Cadmium [cytosol]. Cadmium (+2) transport in via permease (no H+), no gene assigned.
- H+ [periplasm] + Nickel [cytosol] => H+ [cytosol] + Nickel [periplasm]. Nickle (Ni+2) transport out via proton antiport (periplasm), encoded by MHIAMECG_03762.
- ATP [cytosol] + H2O [cytosol] + Nickel [periplasm] => ADP [cytosol] + H+ [cytosol] + Nickel [cytosol] + Phosphate [cytosol]. Nickel transport via ABC system (uptake, periplasm) (EC 3.6.3.24), encoded by MHIAMECG_01384 and MHIAMECG_02164.
- H+ [periplasm] + Zinc [cytosol] => H+ [cytosol] + Zinc [periplasm]. Zinc (Zn+2) transport out via proton antiport (periplasm), encoded by MHIAMECG_03762.
- ATP [cytosol] + H2O [cytosol] + Zinc [periplasm] => ADP [cytosol] + H+ [cytosol] + Phosphate [cytosol] + Zinc [cytosol]. Zinc (Zn+2) transport via ABC system (periplasm) (EC 3.6.3.5), encoded by MHIAMECG_01733 or MHIAMECG_01934 or MHIAMECG_02161.
Boundary reactions, periplasm, leaves the system: Salmochelin-S2.

Genes: MHIAMECG_00109, MHIAMECG_01637, MHIAMECG_03762, MHIAMECG_02063, MHIAMECG_03075, MHIAMECG_01684, MHIAMECG_04320, MHIAMECG_00530, MHIAMECG_03737, MHIAMECG_00157, MHIAMECG_02005, MHIAMECG_03845, MHIAMECG_03849, MHIAMECG_01384, MHIAMECG_02164, MHIAMECG_02185, MHIAMECG_01225, MHIAMECG_01733, MHIAMECG_01934, MHIAMECG_02161